One subsystem of 434924.5 (emmamglass/PATHGENN), a genome-scale metabolic model of Coxiella burnetii CbuK_Q154: 9 reactions and 8 genes.
The model file names no subsystems; reactions are grouped by the subsystem or pathway that their identifiers have in BiGG, VMH, KEGG or MetaCyc, so a group may be only a fragment of its pathway.
The model names genes by KEGG entries, such as cbc:CbuK_1311. These are probably homologs, not this organism's own genes.

1. O-Phospho-4-hydroxy-L-threonine:2-oxoglutarate aminotransferase, EC 2.6.1.52
   4-(Phosphonooxy)-threonine + 2-Oxoglutarate <-> 2-Oxo-3-hydroxy-4-phosphobutanoate + L-Glutamate  (cytosol)
   Genes: cbc:CbuK_1311

2. 4-phospho-D-erythronate:NAD+ 2-oxidoreductase, EC 1.1.1.290
   4-Phosphoerythronate + NAD <-> 2-Oxo-3-hydroxy-4-phosphobutanoate + NADH + H+  (cytosol)
   Genes: cbc:CbuK_0108

3. NAD-dependent threonine 4-phosphate dehydrogenase, EC 1.1.1.262
   NAD + 4-(Phosphonooxy)-threonine <-> 2-Amino-3-oxo-4-phosphonooxybutyrate + NADH + H+  (cytosol)
   Genes: rhj:HZY79_12550 or cbs:COXBURSA331_A0104

4. rxn05116
   H+ + 2-Amino-3-oxo-4-phosphonooxybutyrate -> 3-Amino-2-oxopropyl phosphate + CO2  (cytosol)
   Genes: rhj:HZY79_12550 or cbs:COXBURSA331_A0104

5. pyridoxine 5'-phosphate synthase, EC 2.6.99.2
   1-deoxy-D-xylulose5-phosphate + 3-Amino-2-oxopropyl phosphate -> 2 H2O + Phosphate + H+ + Pyridoxine phosphate  (cytosol)
   Genes: ctt:CtCNB1_0984 or dps:DP1605 or cbs:COXBURSA331_A1678

6. 1.4.3.5 (Plastidal)
   Pyridoxine phosphate + O2 -> Pyridoxal phosphate + H2O2  (cytosol)
   Genes: cbu:CBU_0928

7. 1.4.3.5 (Plastidal)
   Pyridoxamine phosphate + H2O + O2 -> NH3 + Pyridoxal phosphate + H2O2  (cytosol)
   Genes: cbu:CBU_0928

8. Pyridoxine:oxygen oxidoreductase (deaminating), EC 1.1.3.12, 1.4.3.5
   Pyridoxol + O2 -> Pyridoxal + H2O2  (cytosol)
   Genes: cbu:CBU_0928

9. Pyridoxamine:oxygen oxidoreductase (deaminating), EC 1.4.3.5
   PM + H2O + O2 -> NH3 + H2O2 + Pyridoxal  (cytosol)
   Genes: cbu:CBU_0928

Subsystem: Vitamin B6 metabolism